1075106.4 (emmamglass/ProbioticsAndWomensHealth): Tyrosine metabolism
Organism: Bifidobacterium animalis subsp. lactis BLC1
6 reactions and 7 genes.
The model file names no subsystems; reactions are grouped by the subsystem or pathway that their identifiers have in BiGG, VMH, KEGG or MetaCyc, so a group may be only a fragment of its pathway.
Gene identifiers with a prefix, such as psim:KR76_22225, appear to be sequence matches in KEGG and can belong to other species.

reaction | equation | compartment | EC | gene rule | PMID
3,4-Dihydroxyphenylglycolaldehyde Reductase | 3,4-Dihydroxymandelaldehyde + NADH + H+ <-> 3,4-Dihydroxyphenylethyleneglycol + NAD | cytosol | 1.1.1.1 | psim:KR76_22225 or bla:BLA_0358 or ban:BA_3566 or blc:Balac_0125 | -
3-(4-Hydroxyphenyl)pyruvate keto-enol-isomerase | p-hydroxyphenylpyruvate -> 4-Hydroxy-enol-phenylpyruvate | cytosol | 5.3.2.1 | theu:HPC62_01355 | -
3,4-Dihydroxy-L-Phenylalanine:Oxygen 4,5-Oxidoreductase (Recyclizing) | L-Dopa + O2 -> 4-(L-Alanin-3-yl)-2-hydroxy-cis,cis-muconate 6-semialdehyde + H+ | cytosol | 1.13.11.-, 1.13.11.29 | mtv:RVBD_0781 | -
5-Oxopent-3-ene-1,2,5-tricarboxylate carboxy-lyase | 5-Carboxy-2-oxohept-3-enedioate + H+ -> 2-Hydroxyhepta-2,4-dienedioate + CO2 | cytosol | 4.1.1.68 | aad:TC41_0457 | -
rxn02885 | 2-Oxohept-3-enedioate <-> 2-Hydroxyhepta-2,4-dienedioate | cytosol | 5.3.2.M1, 5.3.3.- | aad:TC41_0457 | -
4-Hydroxyphenylpyruvate:oxygen oxidoreductase (decarboxylating) | 2 p-hydroxyphenylpyruvate + O2 -> 2 4-Hydroxyphenylacetate + 2 CO2 | cytosol | 1.2.3.13 | - | -